filtered-Reactions.tbl (DriesClose/Validation-PaRMMoSaHN): L-valine degradation II
Organism: an organism or community that the file does not name
20 reactions and 6 genes.

1. Ethanol:NAD+ oxidoreductase (rxn00543_c0), EC 1.1.1.1
   NAD + Ethanol ⇌ H+ + NADH + Acetaldehyde  (cytosol)
   Genes: EGBHEG_22150 or EGBHEG_23635

2. Glycerol:NAD+ oxidoreductase (rxn00763_c0), EC 1.1.1.1
   NAD + Glycerol ⇌ H+ + NADH + D-Glyceraldehyde  (cytosol)
   Genes: EGBHEG_13255 or EGBHEG_22150 or EGBHEG_23635

3. L-Leucine:2-oxoglutarate aminotransferase (rxn00806_c0), EC 2.6.1.42
   2-Oxoglutarate + L-Leucine ⇌ L-Glutamate + 4MOP  (cytosol)
   Genes: EGBHEG_18735

4. L-Valine:2-oxoglutarate aminotransferase (rxn00903_c0), EC 2.6.1.42
   2-Oxoglutarate + L-Valine ⇌ L-Glutamate + 3-Methyl-2-oxobutanoate  (cytosol)
   Genes: EGBHEG_18735

5. L-Isoleucine:2-oxoglutarate aminotransferase (rxn01575_c0), EC 2.6.1.42
   2-Oxoglutarate + L-Isoleucine ⇌ L-Glutamate + 3MOP  (cytosol)
   Genes: EGBHEG_18735

6. Retinol:NAD+ oxidoreductase (rxn01530_c0), EC 1.1.1.1
   NAD + Retinol ⇌ H+ + NADH + Retinal  (cytosol)
   Genes: EGBHEG_22150 or EGBHEG_23635

7. Propane-1,3-diol:NAD+ 1-oxidoreductase (rxn01710_c0), EC 1.1.1.1
   H+ + NADH + Propanal ⇌ NAD + Optal  (cytosol)
   Genes: EGBHEG_00960 or EGBHEG_12345 or EGBHEG_22150 or EGBHEG_23635

8. Phenylethylalcohol:NAD+ oxidoreductase (rxn01902_c0), EC 1.1.1.1
   NAD + 2-phenylethanol ⇌ H+ + NADH + alpha-Tolualdehyde  (cytosol)
   Genes: EGBHEG_22150 or EGBHEG_23635

9. 4-Hydroxyphenylethanol:NAD+ oxidoreductase (rxn02996_c0), EC 1.1.1.1
   NAD + Tyrosol ⇌ H+ + NADH + 4-Hydroxyphenylacetaldehyde  (cytosol)
   Genes: EGBHEG_22150 or EGBHEG_23635

10. rxn03282 (rxn03282_c0), EC 1.1.1.1
   NAD + 5beta-Cholestane-3alpha,7alpha,26-triol ⇌ H+ + NADH + 3alpha,7alpha-Dihydroxy-5beta-cholestan-26-al  (cytosol)
   Genes: EGBHEG_22150 or EGBHEG_23635

11. 3,4-Dihydroxyphenylethyleneglycol:NAD+ oxidoreductase (rxn03333_c0), EC 1.1.1.1
   NAD + 3,4-Dihydroxyphenylethyleneglycol ⇌ H+ + NADH + 3,4-Dihydroxymandelaldehyde  (cytosol)
   Genes: EGBHEG_22150 or EGBHEG_23635

12. 3-Methylbutanol:NAD(P) oxidoreductase (rxn03955_c0), EC 1.1.1.1
   NAD + Isoamyl alcohol ⇌ H+ + NADH + 3-Methylbutanal  (cytosol)
   Genes: EGBHEG_22150 or EGBHEG_23635

13. 1-hydroxymethylnaphthalene:NAD+ oxidoreductase (rxn04726_c0), EC 1.1.1.1
   NAD + 1-Naphthalenemethanol ⇌ H+ + NADH + 1-Naphthaldehyde  (cytosol)
   Genes: EGBHEG_22150 or EGBHEG_23635

14. (2-naphthyl)methanol:NAD+ oxidoreductase (rxn04736_c0), EC 1.1.1.1
   NAD + (2-Naphthyl)methanol ⇌ H+ + NADH + 2-Naphthaldehyde  (cytosol)
   Genes: EGBHEG_22150 or EGBHEG_23635

15. Trichloroethanol:NAD+ oxidoreductase (rxn04908_c0), EC 1.1.1.1
   H+ + NADH + Chloral hydrate → H2O + NAD + Trichloroethanol  (cytosol)
   Genes: EGBHEG_22150 or EGBHEG_23635

16. alcophosphamide:NAD+ oxidoreductase (rxn11809_c0), EC 1.1.1.1
   H+ + NADH + Aldophosphamide ⇌ NAD + Alcophosphamide  (cytosol)
   Genes: EGBHEG_22150 or EGBHEG_23635

17. 2-phenyl-1,3-propanediol monocarbamate:NAD+ oxidoreductase (rxn11834_c0), EC 1.1.1.1
   NAD + 2-Phenyl-1,3-propanediol monocarbamate ⇌ H+ + NADH + 3-Carbamoyl-2-phenylpropionaldehyde  (cytosol)
   Genes: EGBHEG_22150 or EGBHEG_23635

18. 4-hydroxy-5-phenyltetrahydro-1,3-oxazin-2-one:NAD+ oxidoreductase (rxn11838_c0), EC 1.1.1.1
   NAD + 4-Hydroxy-5-phenyltetrahydro-1,3-oxazin-2-one ⇌ H+ + NADH + 5-Phenyl-1,3-oxazinane-2,4-dione  (cytosol)
   Genes: EGBHEG_22150 or EGBHEG_23635

19. trans-3-Chloro-2-propene-1-ol:NAD+ oxidoreductase (rxn14054_c0), EC 1.1.1.1
   NAD + trans-3-Chloro-2-propene-1-ol ⇌ H+ + NADH + 3-Chloroallyl aldehyde  (cytosol)
   Genes: EGBHEG_22150 or EGBHEG_23635

20. cis-3-Chloro-2-propene-1-ol:NAD+ oxidoreductase (rxn14089_c0), EC 1.1.1.1
   NAD + cis-3-Chloro-2-propene-1-ol ⇌ H+ + NADH + cis-3-Chloroallyl aldehyde  (cytosol)
   Genes: EGBHEG_22150 or EGBHEG_23635